Cardiolipin Biosynthesis CL(i-12:0/i-19:0/i-19:0/i-21:0) (SMP0053573, PW054481)

Organism: Homo sapiens
Category: Disease

Summary:
Cardiolipin (CL) is an important component of the inner mitochondrial membrane where it constitutes about 20% of the total lipid composition. It is essential for the optimal function of numerous enzymes that are involved in mitochondrial energy metabolism. (Wikipedia) Cardiolipin biosynthesis occurs mainly in the mitochondria, but there also exists an alternative synthesis route for CDP-diacylglycerol that takes place in the endoplasmic reticulum. This second route may supplement this pathway. All membrane-localized enzymes are coloured dark green in the image. First, dihydroxyacetone phosphate (or glycerone phosphate) from glycolysis is used by the cytosolic enzyme glycerol-3-phosphate dehydrogenase [NAD(+)] to synthesize sn-glycerol 3-phosphate. Second, the mitochondrial outer membrane enzyme glycerol-3-phosphate acyltransferase esterifies an acyl-group to the sn-1 position of sn-glycerol 3-phosphate to form 1-acyl-sn-glycerol 3-phosphate (lysophosphatidic acid or LPA). Third, the enzyme 1-acyl-sn-glycerol-3-phosphate acyltransferase converts LPA into phosphatidic acid (PA or 1,2-diacyl-sn-glycerol 3-phosphate) by esterifying an acyl-group to the sn-2 position of the glycerol backbone. PA is then transferred to the inner mitochondrial membrane to continue cardiolipin synthesis. Fourth, magnesium-dependent phosphatidate cytidylyltransferase catalyzes the conversion of PA into CDP-diacylglycerol. Fifth, CDP-diacylglycerol--glycerol-3-phosphate 3-phosphatidyltransferase synthesizes phosphatidylglycerophosphate (PGP). Sixth, phosphatidylglycerophosphatase and protein-tyrosine phosphatase dephosphorylates PGP to form phosphatidylglycerol (PG). Last, cardiolipin synthase catalyzes the synthesis of cardiolipin by transferring a phosphatidyl group from a second CDP-diacylglycerol to PG. It requires a divalent metal cation cofactor. Newly synthesized cardiolipins undergo remodeling, a process carried out by the enzyme tafazzin. A mutated tafazzin gene disrupts this post-synthetic remodeling and causes Barth syndrome (BTHS), an X-linked human disease (PMID: 16973164). BTHS patients seem to lack acyl specificity and consequently, many potential cardiolipin species can exist (PMID: 16226238).

Steps:
1. NADH + Dihydroxyacetone phosphate + Hydrogen Ion => NAD + Glycerol 3-phosphate; catalyst: Glycerol-3-phosphate dehydrogenase [NAD(+)], cytoplasmic (GPD1)
2. Isododecanoyl-CoA + Glycerol 3-phosphate => Coenzyme A + LPA(i-12:0/0:0); catalyst: Glycerol-3-phosphate acyltransferase 1, mitochondrial (GPAM)
3. LPA(i-12:0/0:0) + Isononadecanoyl-CoA => Coenzyme A + PA(i-12:0/i-19:0); catalyst: 1-acyl-sn-glycerol-3-phosphate acyltransferase epsilon (AGPAT5)
4. Cytidine triphosphate + PA(i-12:0/i-19:0) => CDP-DG(i-12:0/i-19:0) + Pyrophosphate; catalyst: Phosphatidate cytidylyltransferase 2 (CDS2); EC 2.7.7.41
5. CDP-DG(i-12:0/i-19:0) + Glycerol 3-phosphate => Cytidine monophosphate + PGP(i-12:0/i-19:0); catalyst: CDP-diacylglycerol--glycerol-3-phosphate 3-phosphatidyltransferase, mitochondrial (PGS1); EC 2.7.8.5
6. Water + PGP(i-12:0/i-19:0) => PG(i-12:0/i-19:0) + Phosphate; catalyst: Phosphatidylglycerophosphatase and protein-tyrosine phosphatase 1 (PTPMT1)
7. CDP-DG(i-19:0/i-21:0) + PG(i-12:0/i-19:0) => Cytidine monophosphate + CL(i-12:0/i-19:0/i-19:0/i-21:0); catalyst: Cardiolipin synthase (CRLS1)

Linked pathways:
Glycolysis via Dihydroxyacetone phosphate

Proteins:
Phosphatidate cytidylyltransferase 2 (CDS2, O95674); Cardiolipin synthase (CRLS1, Q9UJA2); CDP-diacylglycerol--glycerol-3-phosphate 3-phosphatidyltransferase, mitochondrial (PGS1, Q32NB8); Glycerol-3-phosphate acyltransferase 1, mitochondrial (GPAM, Q9HCL2); Glycerol-3-phosphate dehydrogenase [NAD(+)], cytoplasmic (GPD1, P21695); Phosphatidylglycerophosphatase and protein-tyrosine phosphatase 1 (PTPMT1, Q8WUK0); 1-acyl-sn-glycerol-3-phosphate acyltransferase epsilon (AGPAT5, Q9NUQ2)

Metabolites:
CDP-DG(i-12:0/i-19:0); CDP-DG(i-19:0/i-21:0); CL(i-12:0/i-19:0/i-19:0/i-21:0); Coenzyme A; Cytidine monophosphate; Cytidine triphosphate; Dihydroxyacetone phosphate; Glycerol 3-phosphate; Hydrogen Ion; Isododecanoyl-CoA; Isononadecanoyl-CoA; LPA(i-12:0/0:0); NAD; NADH; PA(i-12:0/i-19:0); PG(i-12:0/i-19:0); PGP(i-12:0/i-19:0); Phosphate; Pyrophosphate; Water

References:
PMID 16678169, PMID 21173190, PMID 22409430, PMID 18238778, PMID 16460752, PMID 24549054, PMID 7772607, PMID 14702039, PMID 17974005